modelPP_Humantransferin (edkerk/pcSecYeastSpecies): Reactions with no subsystem (part 62 of 128)
Organism: Komagataella phaffii GS115
18083 reactions and 849 genes.

10933. PAS_chr1-1_0420_Post_translation_PSTA_sec_Ssa1_Ydj1_Snl1_complex
   H2O + ATP + PAS_chr1-1_0420_translocate_1 → H+ + Phosphate + ADP + PAS_chr1-1_0420_translocate_2  (cytoplasm)

10934. PAS_chr1-1_0420_Post_translation_PSTA_sec_SEC61SEC63C_complex
   PAS_chr1-1_0420_translocate_2 → PAS_chr1-1_0420_translocate_3  (cytoplasm)

10935. PAS_chr1-1_0424 folding into c (PAS_chr1-1_0424_folding_c)
   PAS_chr1-1_0424_peptide → PAS_chr1-1_0424_folding  (cytoplasm)

10936. PAS_chr1-1_0424 Misfolding (PAS_chr1-1_0424_misfold_c)
   PAS_chr1-1_0424_folding → PAS_chr1-1_0424_misfolding  (cytoplasm)

10937. PAS_chr1-1_0424 Misfolding (PAS_chr1-1_0424_degradation_misfolding_c)
   PAS_chr1-1_0424_misfolding → PAS_chr1-1_0424_subunit  (cytoplasm)

10938. r_PAS_chr1-1_0424_subunit_degradation
   362 H2O + 362 ATP + PAS_chr1-1_0424_subunit → 362 H+ + 362 Phosphate + 11 L-Glutamine + 11 L-Glutamate + 362 ADP + 8 L-Methionine + 19 L-Serine + 15 L-Alanine + 17 L-Aspartate + 11 Glycine + 21 L-Asparagine + 15 L-Arginine + 5 L-Tryptophan + 14 L-Phenylalanine + 11 L-Lysine + 10 L-Tyrosine + 22 L-Threonine + 4 L-Cysteine + 27 L-Leucine + 5 L-Histidine + 22 L-Valine + 10 L-Proline + 22 L-Isoleucine  (cytoplasm)

10939. PAS_chr1-1_0427 folding into c (PAS_chr1-1_0427_folding_c)
   PAS_chr1-1_0427_peptide → PAS_chr1-1_0427_folding  (cytoplasm)

10940. PAS_chr1-1_0427 Misfolding (PAS_chr1-1_0427_misfold_c)
   PAS_chr1-1_0427_folding → PAS_chr1-1_0427_misfolding  (cytoplasm)

10941. PAS_chr1-1_0427 Misfolding (PAS_chr1-1_0427_degradation_misfolding_c)
   PAS_chr1-1_0427_misfolding → PAS_chr1-1_0427_subunit  (cytoplasm)

10942. r_PAS_chr1-1_0427_subunit_degradation
   297 H2O + 297 ATP + PAS_chr1-1_0427_subunit → 297 H+ + 297 Phosphate + 15 L-Glutamine + 14 L-Glutamate + 297 ADP + 4 L-Methionine + 14 L-Serine + 6 L-Alanine + 12 L-Aspartate + 17 Glycine + 13 L-Asparagine + 17 L-Arginine + 2 L-Tryptophan + 6 L-Phenylalanine + 13 L-Lysine + 5 L-Tyrosine + 17 L-Threonine + 3 L-Cysteine + 32 L-Leucine + 6 L-Histidine + 8 L-Valine + 6 L-Proline + 20 L-Isoleucine  (cytoplasm)

10943. PAS_chr1-1_0428_Post_translation_PSTA_sec_RAC_complex
   PAS_chr1-1_0428_peptide → PAS_chr1-1_0428_translocate_1  (cytoplasm)

10944. PAS_chr1-1_0428_Post_translation_PSTA_sec_Ssa1_Ydj1_Snl1_complex
   H2O + ATP + PAS_chr1-1_0428_translocate_1 → H+ + Phosphate + ADP + PAS_chr1-1_0428_translocate_2  (cytoplasm)

10945. PAS_chr1-1_0428_Post_translation_PSTA_sec_SEC61SEC63C_complex
   PAS_chr1-1_0428_translocate_2 → PAS_chr1-1_0428_translocate_3  (cytoplasm)

10946. PAS_chr1-1_0430 folding into c (PAS_chr1-1_0430_folding_c)
   PAS_chr1-1_0430_peptide → PAS_chr1-1_0430_folding  (cytoplasm)

10947. PAS_chr1-1_0430 Misfolding (PAS_chr1-1_0430_misfold_c)
   PAS_chr1-1_0430_folding → PAS_chr1-1_0430_misfolding  (cytoplasm)

10948. PAS_chr1-1_0430 Misfolding (PAS_chr1-1_0430_degradation_misfolding_c)
   PAS_chr1-1_0430_misfolding → PAS_chr1-1_0430_subunit  (cytoplasm)

10949. r_PAS_chr1-1_0430_subunit_degradation
   705 H2O + 705 ATP + PAS_chr1-1_0430_subunit → 705 H+ + 705 Phosphate + 19 L-Glutamine + 33 L-Glutamate + 705 ADP + 14 L-Methionine + 39 L-Serine + 42 L-Alanine + 32 L-Aspartate + 46 Glycine + 23 L-Asparagine + 41 L-Arginine + 22 L-Phenylalanine + 22 L-Lysine + 20 L-Tyrosine + 21 L-Threonine + 12 L-Cysteine + 42 L-Leucine + 10 L-Histidine + 46 L-Valine + 24 L-Proline + 36 L-Isoleucine  (cytoplasm)

10950. PAS_chr1-1_0436 folding into c (PAS_chr1-1_0436_folding_c)
   PAS_chr1-1_0436_peptide → PAS_chr1-1_0436_folding  (cytoplasm)

10951. PAS_chr1-1_0436 Misfolding (PAS_chr1-1_0436_misfold_c)
   PAS_chr1-1_0436_folding → PAS_chr1-1_0436_misfolding  (cytoplasm)

10952. PAS_chr1-1_0436 Misfolding (PAS_chr1-1_0436_degradation_misfolding_c)
   PAS_chr1-1_0436_misfolding → PAS_chr1-1_0436_subunit  (cytoplasm)

10953. r_PAS_chr1-1_0436_subunit_degradation
   425 H2O + 425 ATP + PAS_chr1-1_0436_subunit → 425 H+ + 425 Phosphate + 8 L-Glutamine + 16 L-Glutamate + 425 ADP + 8 L-Methionine + 30 L-Serine + 34 L-Alanine + 22 L-Aspartate + 16 Glycine + 17 L-Asparagine + 22 L-Arginine + L-Tryptophan + 6 L-Phenylalanine + 16 L-Lysine + 7 L-Tyrosine + 16 L-Threonine + 7 L-Cysteine + 31 L-Leucine + 7 L-Histidine + 23 L-Valine + 9 L-Proline + 32 L-Isoleucine  (cytoplasm)

10954. PAS_chr1-1_0447_Post_translation_PSTA_sec_RAC_complex
   PAS_chr1-1_0447_peptide → PAS_chr1-1_0447_translocate_1  (cytoplasm)

10955. PAS_chr1-1_0447_Post_translation_PSTA_sec_Ssa1_Ydj1_Snl1_complex
   H2O + ATP + PAS_chr1-1_0447_translocate_1 → H+ + Phosphate + ADP + PAS_chr1-1_0447_translocate_2  (cytoplasm)

10956. PAS_chr1-1_0447_Post_translation_PSTA_sec_SEC61SEC63C_complex
   PAS_chr1-1_0447_translocate_2 → PAS_chr1-1_0447_translocate_3  (cytoplasm)

10957. PAS_chr1-1_0448 folding into c (PAS_chr1-1_0448_folding_c)
   PAS_chr1-1_0448_peptide → PAS_chr1-1_0448_folding  (cytoplasm)

10958. PAS_chr1-1_0448 Misfolding (PAS_chr1-1_0448_misfold_c)
   PAS_chr1-1_0448_folding → PAS_chr1-1_0448_misfolding  (cytoplasm)

10959. PAS_chr1-1_0448 Misfolding (PAS_chr1-1_0448_degradation_misfolding_c)
   PAS_chr1-1_0448_misfolding → PAS_chr1-1_0448_subunit  (cytoplasm)

10960. r_PAS_chr1-1_0448_subunit_degradation
   292 H2O + 292 ATP + PAS_chr1-1_0448_subunit → 292 H+ + 292 Phosphate + 14 L-Glutamine + 20 L-Glutamate + 292 ADP + 3 L-Methionine + 18 L-Serine + 16 L-Alanine + 13 L-Aspartate + 11 Glycine + 7 L-Asparagine + 21 L-Arginine + 7 L-Tryptophan + 12 L-Phenylalanine + 11 L-Lysine + 6 L-Tyrosine + 7 L-Threonine + 16 L-Leucine + 2 L-Histidine + 18 L-Valine + 14 L-Proline + 10 L-Isoleucine  (cytoplasm)

10961. PAS_chr1-1_0457 folding into c (PAS_chr1-1_0457_folding_c)
   PAS_chr1-1_0457_peptide → PAS_chr1-1_0457_folding  (cytoplasm)

10962. PAS_chr1-1_0457 Misfolding (PAS_chr1-1_0457_misfold_c)
   PAS_chr1-1_0457_folding → PAS_chr1-1_0457_misfolding  (cytoplasm)

10963. PAS_chr1-1_0457 Misfolding (PAS_chr1-1_0457_degradation_misfolding_c)
   PAS_chr1-1_0457_misfolding → PAS_chr1-1_0457_subunit  (cytoplasm)

10964. r_PAS_chr1-1_0457_subunit_degradation
   711 H2O + 711 ATP + PAS_chr1-1_0457_subunit → 711 H+ + 711 Phosphate + 15 L-Glutamine + 35 L-Glutamate + 711 ADP + 13 L-Methionine + 64 L-Serine + 22 L-Alanine + 25 L-Aspartate + 21 Glycine + 38 L-Asparagine + 39 L-Arginine + 4 L-Tryptophan + 20 L-Phenylalanine + 37 L-Lysine + 21 L-Tyrosine + 32 L-Threonine + 4 L-Cysteine + 56 L-Leucine + 12 L-Histidine + 32 L-Valine + 23 L-Proline + 35 L-Isoleucine  (cytoplasm)

10965. PAS_chr1-1_0459_Post_translation_PSTA_sec_RAC_complex
   PAS_chr1-1_0459_peptide → PAS_chr1-1_0459_translocate_1  (cytoplasm)

10966. PAS_chr1-1_0459_Post_translation_PSTA_sec_Ssa1_Ydj1_Snl1_complex
   H2O + ATP + PAS_chr1-1_0459_translocate_1 → H+ + Phosphate + ADP + PAS_chr1-1_0459_translocate_2  (cytoplasm)

10967. PAS_chr1-1_0459_Post_translation_PSTA_sec_SEC61SEC63C_complex
   PAS_chr1-1_0459_translocate_2 → PAS_chr1-1_0459_translocate_3  (cytoplasm)

10968. PAS_chr1-1_0490 folding into c (PAS_chr1-1_0490_folding_c)
   PAS_chr1-1_0490_peptide → PAS_chr1-1_0490_folding  (cytoplasm)

10969. PAS_chr1-1_0490 Misfolding (PAS_chr1-1_0490_misfold_c)
   PAS_chr1-1_0490_folding → PAS_chr1-1_0490_misfolding  (cytoplasm)

10970. PAS_chr1-1_0490 Misfolding (PAS_chr1-1_0490_degradation_misfolding_c)
   PAS_chr1-1_0490_misfolding → PAS_chr1-1_0490_subunit  (cytoplasm)

10971. r_PAS_chr1-1_0490_subunit_degradation
   452 H2O + 452 ATP + PAS_chr1-1_0490_subunit → 452 H+ + 452 Phosphate + 3 L-Glutamine + 24 L-Glutamate + 452 ADP + 6 L-Methionine + 21 L-Serine + 31 L-Alanine + 19 L-Aspartate + 30 Glycine + 14 L-Asparagine + 11 L-Arginine + 14 L-Phenylalanine + 22 L-Lysine + 12 L-Tyrosine + 14 L-Threonine + 12 L-Cysteine + 27 L-Leucine + 10 L-Histidine + 37 L-Valine + 18 L-Proline + 24 L-Isoleucine  (cytoplasm)

10972. PAS_chr1-1_0498_Post_translation_PSTA_sec_RAC_complex
   PAS_chr1-1_0498_peptide → PAS_chr1-1_0498_translocate_1  (cytoplasm)

10973. PAS_chr1-1_0498_Post_translation_PSTA_sec_Ssa1_Ydj1_Snl1_complex
   H2O + ATP + PAS_chr1-1_0498_translocate_1 → H+ + Phosphate + ADP + PAS_chr1-1_0498_translocate_2  (cytoplasm)

10974. PAS_chr1-1_0498_Post_translation_PSTA_sec_SEC61SEC63C_complex
   PAS_chr1-1_0498_translocate_2 → PAS_chr1-1_0498_translocate_3  (cytoplasm)

10975. PAS_chr1-1_0498_OG_EROG_Pmt2p_Pmt5p_Pmt1p_Pmt6p_Pmt4p_complex ER O-glycosylation (PAS_chr1-1_0498_OG_EROG_sec_Pmt2p_Pmt5p_Pmt1p_Pmt6p_Pmt4p_complex)
   Dolichyl phosphate D-mannose + PAS_chr1-1_0498 → Dolichyl phosphate + PAS_chr1-1_0498_OG_M1  (endoplasmic reticulum)

10976. PAS chr1-1 0498 OG M1 ERAD misfold sec Kar2p complex (PAS_chr1-1_0498_misfold_ERAD_sec_Kar2p_complex)
   7 ATP + 7 H2O + PAS_chr1-1_0498_OG_M1 → 7 ADP + 7 Phosphate + 7 H+ + PAS_chr1-1_0498_OG_M1_misf  (endoplasmic reticulum)

10977. PAS chr1-1 0498 OG M1 ERAD2B (PAS_chr1-1_0498_ERAD2B)
   PAS_chr1-1_0498_OG_M1_misf → PAS_chr1-1_0498_OG_M1_misf_G1  (endoplasmic reticulum)

10978. PAS_chr1-1_0498_OG_M1_ER no real function3 (PAS_chr1-1_0498_ERAD3B)
   PAS_chr1-1_0498_OG_M1_misf_G1 → PAS_chr1-1_0498_OG_M1_misf_G2  (endoplasmic reticulum)

10979. PAS_chr1-1_0498_OG_M1_ER no real function4 (PAS_chr1-1_0498_ERAD4B)
   PAS_chr1-1_0498_OG_M1_misf_G2 → PAS_chr1-1_0498_OG_M1_misf_G3  (endoplasmic reticulum)

10980. PAS chr1-1 0498 OG M1 GPImisfoldII (PAS_chr1-1_0498_ERAD5B)
   PAS_chr1-1_0498_OG_M1_misf_G3 → PAS_chr1-1_0498_OG_M1_misf_G4  (endoplasmic reticulum)

10981. PAS chr1-1 0498 OG M1 sec Ubc6p Ubc7p Hrd1p Hrd3p Der1p complex (PAS_chr1-1_0498_ERADM_sec_Ubc6p_Ubc7p_Hrd1p_Hrd3p_Der1p_complex)
   PAS_chr1-1_0498_OG_M1_misf_G4 → PAS_chr1-1_0498_OG_M1_misf_G5  (endoplasmic reticulum)

10982. PAS chr1-1 0498 OG M1 ERADM2 sec Ubc6p Ubc7p Doa10p complex (PAS_chr1-1_0498_ERADM2_sec_Ubc6p_Ubc7p_Doa10p_complex)
   PAS_chr1-1_0498_OG_M1_misf_G4 → PAS_chr1-1_0498_OG_M1_misf_G5  (endoplasmic reticulum)

10983. PAS chr1-1 0498 OG M1 cycle accumulation (PAS_chr1-1_0498_cycle_accumulation)
   PAS_chr1-1_0498_OG_M1_misf → PAS_chr1-1_0498_OG_M1_misf2  (endoplasmic reticulum)

10984. PAS chr1-1 0498 OG M1 cycle accumulation sec acc kar2p complex (PAS_chr1-1_0498_cycle_accumulation_sec_acc_Kar2p_complex)
   70 ATP + 70 H2O + PAS_chr1-1_0498_OG_M1_misf2 → 70 ADP + 70 Phosphate + 70 H+ + PAS_chr1-1_0498_OG_M1_misfolding_acc  (endoplasmic reticulum)

10985. PAS_chr1-1_0498_OG_M1_COPII_TransM_ERGL1B_sec_Sec12p_Sar1p_Sec23p_Sec24p_Bet1p_Bos1p_complex Pre budding complex forming for soluble proteins (PAS_chr1-1_0498_COPII_TransM_ERGL1B_sec_Sec12p_Sar1p_Sec23p_Sec24p_Bet1p_Bos1p_complex)
   H2O + GTP + PAS_chr1-1_0498_OG_M1 → Phosphate + H+ + GDP + PAS_chr1-1_0498_OG_M1_COP_coated  (endoplasmic reticulum)

10986. PAS_chr1-1_0498_OG_M1_COPII_TransM_ERGL1B_sec_Sec12p_Sar1p_Shl23p_Lst1p_Bet1p_Bos1p_complex Pre budding complex forming for soluble proteins (PAS_chr1-1_0498_COPII_TransM_ERGL1B_sec_Sec12p_Sar1p_Shl23p_Lst1p_Bet1p_Bos1p_complex)
   H2O + GTP + PAS_chr1-1_0498_OG_M1 → Phosphate + H+ + GDP + PAS_chr1-1_0498_OG_M1_COP_coated  (endoplasmic reticulum)

10987. PAS_chr1-3_0016 folding into c (PAS_chr1-3_0016_folding_c)
   PAS_chr1-3_0016_peptide → PAS_chr1-3_0016_folding  (cytoplasm)

10988. PAS_chr1-3_0016 Misfolding (PAS_chr1-3_0016_misfold_c)
   PAS_chr1-3_0016_folding → PAS_chr1-3_0016_misfolding  (cytoplasm)

10989. PAS_chr1-3_0016 Misfolding (PAS_chr1-3_0016_degradation_misfolding_c)
   PAS_chr1-3_0016_misfolding → PAS_chr1-3_0016_subunit  (cytoplasm)

10990. r_PAS_chr1-3_0016_subunit_degradation
   331 H2O + 331 ATP + PAS_chr1-3_0016_subunit → 331 H+ + 331 Phosphate + 10 L-Glutamine + 16 L-Glutamate + 331 ADP + 3 L-Methionine + 22 L-Serine + 25 L-Alanine + 11 L-Aspartate + 28 Glycine + 10 L-Asparagine + 8 L-Arginine + 2 L-Tryptophan + 10 L-Phenylalanine + 17 L-Lysine + 3 L-Tyrosine + 15 L-Threonine + 28 L-Leucine + L-Histidine + 21 L-Valine + 8 L-Proline + 18 L-Isoleucine  (cytoplasm)

10991. PAS_chr1-3_0023 folding into c (PAS_chr1-3_0023_folding_c)
   PAS_chr1-3_0023_peptide → PAS_chr1-3_0023_folding  (cytoplasm)

10992. PAS_chr1-3_0023 Misfolding (PAS_chr1-3_0023_misfold_c)
   PAS_chr1-3_0023_folding → PAS_chr1-3_0023_misfolding  (cytoplasm)

10993. PAS_chr1-3_0023 Misfolding (PAS_chr1-3_0023_degradation_misfolding_c)
   PAS_chr1-3_0023_misfolding → PAS_chr1-3_0023_subunit  (cytoplasm)

10994. r_PAS_chr1-3_0023_subunit_degradation
   859 H2O + 859 ATP + PAS_chr1-3_0023_subunit → 859 H+ + 859 Phosphate + 16 L-Glutamine + 42 L-Glutamate + 859 ADP + 9 L-Methionine + 53 L-Serine + 60 L-Alanine + 39 L-Aspartate + 43 Glycine + 25 L-Asparagine + 26 L-Arginine + 7 L-Tryptophan + 25 L-Phenylalanine + 35 L-Lysine + 15 L-Tyrosine + 44 L-Threonine + 10 L-Cysteine + 63 L-Leucine + 22 L-Histidine + 46 L-Valine + 40 L-Proline + 42 L-Isoleucine  (cytoplasm)

10995. PAS_chr1-3_0028 folding into c (PAS_chr1-3_0028_folding_c)
   PAS_chr1-3_0028_peptide → PAS_chr1-3_0028_folding  (cytoplasm)

10996. PAS_chr1-3_0028 Misfolding (PAS_chr1-3_0028_misfold_c)
   PAS_chr1-3_0028_folding → PAS_chr1-3_0028_misfolding  (cytoplasm)

10997. PAS_chr1-3_0028 Misfolding (PAS_chr1-3_0028_degradation_misfolding_c)
   PAS_chr1-3_0028_misfolding → PAS_chr1-3_0028_subunit  (cytoplasm)

10998. r_PAS_chr1-3_0028_subunit_degradation
   371 H2O + 371 ATP + PAS_chr1-3_0028_subunit → 371 H+ + 371 Phosphate + 10 L-Glutamine + 24 L-Glutamate + 371 ADP + 5 L-Methionine + 16 L-Serine + 20 L-Alanine + 18 L-Aspartate + 17 Glycine + 15 L-Asparagine + 8 L-Arginine + 6 L-Tryptophan + 11 L-Phenylalanine + 25 L-Lysine + 8 L-Tyrosine + 17 L-Threonine + 4 L-Cysteine + 18 L-Leucine + 6 L-Histidine + 20 L-Valine + 20 L-Proline + 19 L-Isoleucine  (cytoplasm)

10999. PAS_chr1-3_0029 folding into c (PAS_chr1-3_0029_folding_c)
   PAS_chr1-3_0029_peptide → PAS_chr1-3_0029_folding  (cytoplasm)

11000. PAS_chr1-3_0029 Misfolding (PAS_chr1-3_0029_misfold_c)
   PAS_chr1-3_0029_folding → PAS_chr1-3_0029_misfolding  (cytoplasm)

11001. PAS_chr1-3_0029 Misfolding (PAS_chr1-3_0029_degradation_misfolding_c)
   PAS_chr1-3_0029_misfolding → PAS_chr1-3_0029_subunit  (cytoplasm)

11002. r_PAS_chr1-3_0029_subunit_degradation
   308 H2O + 308 ATP + PAS_chr1-3_0029_subunit → 308 H+ + 308 Phosphate + 11 L-Glutamine + 17 L-Glutamate + 308 ADP + 5 L-Methionine + 15 L-Serine + 17 L-Alanine + 17 L-Aspartate + 22 Glycine + 11 L-Asparagine + 16 L-Arginine + 3 L-Tryptophan + 7 L-Phenylalanine + 12 L-Lysine + 5 L-Tyrosine + 12 L-Threonine + 3 L-Cysteine + 18 L-Leucine + 5 L-Histidine + 20 L-Valine + 6 L-Proline + 16 L-Isoleucine  (cytoplasm)

11003. PAS_chr1-3_0033 folding into c (PAS_chr1-3_0033_folding_c)
   PAS_chr1-3_0033_peptide → PAS_chr1-3_0033_folding  (cytoplasm)

11004. PAS_chr1-3_0033 Misfolding (PAS_chr1-3_0033_misfold_c)
   PAS_chr1-3_0033_folding → PAS_chr1-3_0033_misfolding  (cytoplasm)

11005. PAS_chr1-3_0033 Misfolding (PAS_chr1-3_0033_degradation_misfolding_c)
   PAS_chr1-3_0033_misfolding → PAS_chr1-3_0033_subunit  (cytoplasm)

11006. r_PAS_chr1-3_0033_subunit_degradation
   445 H2O + 445 ATP + PAS_chr1-3_0033_subunit → 445 H+ + 445 Phosphate + 6 L-Glutamine + 24 L-Glutamate + 445 ADP + 11 L-Methionine + 25 L-Serine + 23 L-Alanine + 28 L-Aspartate + 20 Glycine + 13 L-Asparagine + 11 L-Arginine + 5 L-Tryptophan + 19 L-Phenylalanine + 24 L-Lysine + 17 L-Tyrosine + 18 L-Threonine + L-Cysteine + 26 L-Leucine + 13 L-Histidine + 25 L-Valine + 11 L-Proline + 24 L-Isoleucine  (cytoplasm)

11007. PAS_chr1-3_0054 folding into c (PAS_chr1-3_0054_folding_c)
   PAS_chr1-3_0054_peptide → PAS_chr1-3_0054_folding  (cytoplasm)

11008. PAS_chr1-3_0054 Misfolding (PAS_chr1-3_0054_misfold_c)
   PAS_chr1-3_0054_folding → PAS_chr1-3_0054_misfolding  (cytoplasm)

11009. PAS_chr1-3_0054 Misfolding (PAS_chr1-3_0054_degradation_misfolding_c)
   PAS_chr1-3_0054_misfolding → PAS_chr1-3_0054_subunit  (cytoplasm)

11010. r_PAS_chr1-3_0054_subunit_degradation
   1082 H2O + 1082 ATP + PAS_chr1-3_0054_subunit → 1082 H+ + 1082 Phosphate + 30 L-Glutamine + 55 L-Glutamate + 1082 ADP + 20 L-Methionine + 49 L-Serine + 53 L-Alanine + 52 L-Aspartate + 47 Glycine + 41 L-Asparagine + 40 L-Arginine + 19 L-Tryptophan + 34 L-Phenylalanine + 63 L-Lysine + 32 L-Tyrosine + 42 L-Threonine + 9 L-Cysteine + 82 L-Leucine + 19 L-Histidine + 55 L-Valine + 42 L-Proline + 50 L-Isoleucine  (cytoplasm)

11011. PAS_chr1-3_0066_Post_translation_PSTA_sec_RAC_complex
   PAS_chr1-3_0066_peptide → PAS_chr1-3_0066_translocate_1  (cytoplasm)

11012. PAS_chr1-3_0066_Post_translation_PSTA_sec_Ssa1_Ydj1_Snl1_complex
   H2O + ATP + PAS_chr1-3_0066_translocate_1 → H+ + Phosphate + ADP + PAS_chr1-3_0066_translocate_2  (cytoplasm)

11013. PAS_chr1-3_0066_Post_translation_PSTA_sec_SEC61SEC63C_complex
   PAS_chr1-3_0066_translocate_2 → PAS_chr1-3_0066_translocate_3  (cytoplasm)

11014. PAS_chr1-3_0078 folding into c (PAS_chr1-3_0078_folding_c)
   PAS_chr1-3_0078_peptide → PAS_chr1-3_0078_folding  (cytoplasm)

11015. PAS_chr1-3_0078 Misfolding (PAS_chr1-3_0078_misfold_c)
   PAS_chr1-3_0078_folding → PAS_chr1-3_0078_misfolding  (cytoplasm)

11016. PAS_chr1-3_0078 Misfolding (PAS_chr1-3_0078_degradation_misfolding_c)
   PAS_chr1-3_0078_misfolding → PAS_chr1-3_0078_subunit  (cytoplasm)

11017. r_PAS_chr1-3_0078_subunit_degradation
   704 H2O + 704 ATP + PAS_chr1-3_0078_subunit → 704 H+ + 704 Phosphate + 30 L-Glutamine + 36 L-Glutamate + 704 ADP + 5 L-Methionine + 39 L-Serine + 38 L-Alanine + 33 L-Aspartate + 38 Glycine + 18 L-Asparagine + 29 L-Arginine + 4 L-Tryptophan + 15 L-Phenylalanine + 29 L-Lysine + 11 L-Tyrosine + 28 L-Threonine + 9 L-Cysteine + 70 L-Leucine + 8 L-Histidine + 50 L-Valine + 23 L-Proline + 30 L-Isoleucine  (cytoplasm)

11018. PAS_chr1-3_0081_Post_translation_PSTA_sec_RAC_complex
   PAS_chr1-3_0081_peptide → PAS_chr1-3_0081_translocate_1  (cytoplasm)

11019. PAS_chr1-3_0081_Post_translation_PSTA_sec_Ssa1_Ydj1_Snl1_complex
   H2O + ATP + PAS_chr1-3_0081_translocate_1 → H+ + Phosphate + ADP + PAS_chr1-3_0081_translocate_2  (cytoplasm)

11020. PAS_chr1-3_0081_Post_translation_PSTA_sec_SEC61SEC63C_complex
   PAS_chr1-3_0081_translocate_2 → PAS_chr1-3_0081_translocate_3  (cytoplasm)

11021. PAS_chr1-3_0100 folding into c (PAS_chr1-3_0100_folding_c)
   PAS_chr1-3_0100_peptide → PAS_chr1-3_0100_folding  (cytoplasm)

11022. PAS_chr1-3_0100 Misfolding (PAS_chr1-3_0100_misfold_c)
   PAS_chr1-3_0100_folding → PAS_chr1-3_0100_misfolding  (cytoplasm)

11023. PAS_chr1-3_0100 Misfolding (PAS_chr1-3_0100_degradation_misfolding_c)
   PAS_chr1-3_0100_misfolding → PAS_chr1-3_0100_subunit  (cytoplasm)

11024. r_PAS_chr1-3_0100_subunit_degradation
   2388 H2O + 2388 ATP + PAS_chr1-3_0100_subunit → 2388 H+ + 2388 Phosphate + 68 L-Glutamine + 108 L-Glutamate + 2388 ADP + 30 L-Methionine + 170 L-Serine + 105 L-Alanine + 95 L-Aspartate + 74 Glycine + 95 L-Asparagine + 80 L-Arginine + 16 L-Tryptophan + 116 L-Phenylalanine + 110 L-Lysine + 70 L-Tyrosine + 102 L-Threonine + 33 L-Cysteine + 222 L-Leucine + 41 L-Histidine + 106 L-Valine + 74 L-Proline + 123 L-Isoleucine  (cytoplasm)

11025. PAS_chr1-3_0117_Post_translation_PSTA_sec_RAC_complex
   PAS_chr1-3_0117_peptide → PAS_chr1-3_0117_translocate_1  (cytoplasm)

11026. PAS_chr1-3_0117_Post_translation_PSTA_sec_Ssa1_Ydj1_Snl1_complex
   H2O + ATP + PAS_chr1-3_0117_translocate_1 → H+ + Phosphate + ADP + PAS_chr1-3_0117_translocate_2  (cytoplasm)

11027. PAS_chr1-3_0117_Post_translation_PSTA_sec_SEC61SEC63C_complex
   PAS_chr1-3_0117_translocate_2 → PAS_chr1-3_0117_translocate_3  (cytoplasm)

11028. PAS_chr1-3_0122 folding into c (PAS_chr1-3_0122_folding_c)
   PAS_chr1-3_0122_peptide → PAS_chr1-3_0122_folding  (cytoplasm)

11029. PAS_chr1-3_0122 Misfolding (PAS_chr1-3_0122_misfold_c)
   PAS_chr1-3_0122_folding → PAS_chr1-3_0122_misfolding  (cytoplasm)

11030. PAS_chr1-3_0122 Misfolding (PAS_chr1-3_0122_degradation_misfolding_c)
   PAS_chr1-3_0122_misfolding → PAS_chr1-3_0122_subunit  (cytoplasm)

11031. r_PAS_chr1-3_0122_subunit_degradation
   653 H2O + 653 ATP + PAS_chr1-3_0122_subunit → 653 H+ + 653 Phosphate + 20 L-Glutamine + 30 L-Glutamate + 653 ADP + 9 L-Methionine + 36 L-Serine + 24 L-Alanine + 33 L-Aspartate + 32 Glycine + 28 L-Asparagine + 24 L-Arginine + 3 L-Tryptophan + 22 L-Phenylalanine + 35 L-Lysine + 12 L-Tyrosine + 32 L-Threonine + 3 L-Cysteine + 53 L-Leucine + 16 L-Histidine + 43 L-Valine + 17 L-Proline + 32 L-Isoleucine  (cytoplasm)

11032. PAS_chr1-3_0130 folding into c (PAS_chr1-3_0130_folding_c)
   PAS_chr1-3_0130_peptide → PAS_chr1-3_0130_folding  (cytoplasm)

11033. PAS_chr1-3_0130 Misfolding (PAS_chr1-3_0130_misfold_c)
   PAS_chr1-3_0130_folding → PAS_chr1-3_0130_misfolding  (cytoplasm)

11034. PAS_chr1-3_0130 Misfolding (PAS_chr1-3_0130_degradation_misfolding_c)
   PAS_chr1-3_0130_misfolding → PAS_chr1-3_0130_subunit  (cytoplasm)

11035. r_PAS_chr1-3_0130_subunit_degradation
   371 H2O + 371 ATP + PAS_chr1-3_0130_subunit → 371 H+ + 371 Phosphate + 7 L-Glutamine + 19 L-Glutamate + 371 ADP + 8 L-Methionine + 18 L-Serine + 13 L-Alanine + 26 L-Aspartate + 11 Glycine + 14 L-Asparagine + 13 L-Arginine + 2 L-Tryptophan + 11 L-Phenylalanine + 23 L-Lysine + 14 L-Tyrosine + 8 L-Threonine + 5 L-Cysteine + 38 L-Leucine + 10 L-Histidine + 17 L-Valine + 11 L-Proline + 19 L-Isoleucine  (cytoplasm)

11036. PAS_chr1-3_0138_Post_translation_PSTA_sec_RAC_complex
   PAS_chr1-3_0138_peptide → PAS_chr1-3_0138_translocate_1  (cytoplasm)

11037. PAS_chr1-3_0138_Post_translation_PSTA_sec_Ssa1_Ydj1_Snl1_complex
   H2O + ATP + PAS_chr1-3_0138_translocate_1 → H+ + Phosphate + ADP + PAS_chr1-3_0138_translocate_2  (cytoplasm)

11038. PAS_chr1-3_0138_Post_translation_PSTA_sec_SEC61SEC63C_complex
   PAS_chr1-3_0138_translocate_2 → PAS_chr1-3_0138_translocate_3  (cytoplasm)

11039. PAS_chr1-3_0153_Post_translation_PSTA_sec_RAC_complex
   PAS_chr1-3_0153_peptide → PAS_chr1-3_0153_translocate_1  (cytoplasm)

11040. PAS_chr1-3_0153_Post_translation_PSTA_sec_Ssa1_Ydj1_Snl1_complex
   H2O + ATP + PAS_chr1-3_0153_translocate_1 → H+ + Phosphate + ADP + PAS_chr1-3_0153_translocate_2  (cytoplasm)

11041. PAS_chr1-3_0153_Post_translation_PSTA_sec_SEC61SEC63C_complex
   PAS_chr1-3_0153_translocate_2 → PAS_chr1-3_0153_translocate_3  (cytoplasm)

11042. PAS_chr1-3_0156_Post_translation_PSTA_sec_RAC_complex
   PAS_chr1-3_0156_peptide → PAS_chr1-3_0156_translocate_1  (cytoplasm)

11043. PAS_chr1-3_0156_Post_translation_PSTA_sec_Ssa1_Ydj1_Snl1_complex
   H2O + ATP + PAS_chr1-3_0156_translocate_1 → H+ + Phosphate + ADP + PAS_chr1-3_0156_translocate_2  (cytoplasm)

11044. PAS_chr1-3_0156_Post_translation_PSTA_sec_SEC61SEC63C_complex
   PAS_chr1-3_0156_translocate_2 → PAS_chr1-3_0156_translocate_3  (cytoplasm)

11045. PAS_chr1-3_0156_OG_EROG_Pmt2p_Pmt5p_Pmt1p_Pmt6p_Pmt4p_complex ER O-glycosylation (PAS_chr1-3_0156_OG_EROG_sec_Pmt2p_Pmt5p_Pmt1p_Pmt6p_Pmt4p_complex)
   2 Dolichyl phosphate D-mannose + PAS_chr1-3_0156 → 2 Dolichyl phosphate + PAS_chr1-3_0156_OG_M1  (endoplasmic reticulum)

11046. PAS_chr1-3_0187 folding into c (PAS_chr1-3_0187_folding_c)
   PAS_chr1-3_0187_peptide → PAS_chr1-3_0187_folding  (cytoplasm)

11047. PAS_chr1-3_0187 Misfolding (PAS_chr1-3_0187_misfold_c)
   PAS_chr1-3_0187_folding → PAS_chr1-3_0187_misfolding  (cytoplasm)

11048. PAS_chr1-3_0187 Misfolding (PAS_chr1-3_0187_degradation_misfolding_c)
   PAS_chr1-3_0187_misfolding → PAS_chr1-3_0187_subunit  (cytoplasm)

11049. r_PAS_chr1-3_0187_subunit_degradation
   536 H2O + 536 ATP + PAS_chr1-3_0187_subunit → 536 H+ + 536 Phosphate + 6 L-Glutamine + 31 L-Glutamate + 536 ADP + 8 L-Methionine + 38 L-Serine + 34 L-Alanine + 17 L-Aspartate + 28 Glycine + 15 L-Asparagine + 20 L-Arginine + 6 L-Tryptophan + 21 L-Phenylalanine + 20 L-Lysine + 8 L-Tyrosine + 31 L-Threonine + 4 L-Cysteine + 50 L-Leucine + 10 L-Histidine + 23 L-Valine + 20 L-Proline + 24 L-Isoleucine  (cytoplasm)

11050. PAS_chr1-3_0191 folding into c (PAS_chr1-3_0191_folding_c)
   PAS_chr1-3_0191_peptide → PAS_chr1-3_0191_folding  (cytoplasm)

11051. PAS_chr1-3_0191 Misfolding (PAS_chr1-3_0191_misfold_c)
   PAS_chr1-3_0191_folding → PAS_chr1-3_0191_misfolding  (cytoplasm)

11052. PAS_chr1-3_0191 Misfolding (PAS_chr1-3_0191_degradation_misfolding_c)
   PAS_chr1-3_0191_misfolding → PAS_chr1-3_0191_subunit  (cytoplasm)

11053. r_PAS_chr1-3_0191_subunit_degradation
   666 H2O + 666 ATP + PAS_chr1-3_0191_subunit → 666 H+ + 666 Phosphate + 17 L-Glutamine + 41 L-Glutamate + 666 ADP + 11 L-Methionine + 21 L-Serine + 35 L-Alanine + 29 L-Aspartate + 38 Glycine + 22 L-Asparagine + 17 L-Arginine + 6 L-Tryptophan + 27 L-Phenylalanine + 36 L-Lysine + 11 L-Tyrosine + 34 L-Threonine + 4 L-Cysteine + 37 L-Leucine + 13 L-Histidine + 52 L-Valine + 24 L-Proline + 39 L-Isoleucine  (cytoplasm)

11054. PAS_chr1-3_0195 folding into c (PAS_chr1-3_0195_folding_c)
   PAS_chr1-3_0195_peptide → PAS_chr1-3_0195_folding  (cytoplasm)

11055. PAS_chr1-3_0195 Misfolding (PAS_chr1-3_0195_misfold_c)
   PAS_chr1-3_0195_folding → PAS_chr1-3_0195_misfolding  (cytoplasm)

11056. PAS_chr1-3_0195 Misfolding (PAS_chr1-3_0195_degradation_misfolding_c)
   PAS_chr1-3_0195_misfolding → PAS_chr1-3_0195_subunit  (cytoplasm)

11057. r_PAS_chr1-3_0195_subunit_degradation
   435 H2O + 435 ATP + PAS_chr1-3_0195_subunit → 435 H+ + 435 Phosphate + 11 L-Glutamine + 26 L-Glutamate + 435 ADP + 7 L-Methionine + 25 L-Serine + 19 L-Alanine + 23 L-Aspartate + 10 Glycine + 29 L-Asparagine + 12 L-Arginine + 2 L-Tryptophan + 13 L-Phenylalanine + 23 L-Lysine + 5 L-Tyrosine + 18 L-Threonine + L-Cysteine + 36 L-Leucine + 6 L-Histidine + 24 L-Valine + 16 L-Proline + 30 L-Isoleucine  (cytoplasm)

11058. PAS_chr1-3_0211 folding into c (PAS_chr1-3_0211_folding_c)
   PAS_chr1-3_0211_peptide → PAS_chr1-3_0211_folding  (cytoplasm)

11059. PAS_chr1-3_0211 Misfolding (PAS_chr1-3_0211_misfold_c)
   PAS_chr1-3_0211_folding → PAS_chr1-3_0211_misfolding  (cytoplasm)

11060. PAS_chr1-3_0211 Misfolding (PAS_chr1-3_0211_degradation_misfolding_c)
   PAS_chr1-3_0211_misfolding → PAS_chr1-3_0211_subunit  (cytoplasm)

11061. r_PAS_chr1-3_0211_subunit_degradation
   487 H2O + 487 ATP + PAS_chr1-3_0211_subunit → 487 H+ + 487 Phosphate + 9 L-Glutamine + 26 L-Glutamate + 487 ADP + 18 L-Methionine + 28 L-Serine + 28 L-Alanine + 30 L-Aspartate + 31 Glycine + 16 L-Asparagine + 16 L-Arginine + 6 L-Tryptophan + 14 L-Phenylalanine + 26 L-Lysine + 8 L-Tyrosine + 13 L-Threonine + 5 L-Cysteine + 31 L-Leucine + 6 L-Histidine + 25 L-Valine + 13 L-Proline + 27 L-Isoleucine  (cytoplasm)

11062. PAS_chr1-3_0212 signal peptide recognition (PAS_chr1-3_0212_co_translation_TC_sec_SRPC_complex)
   PAS_chr1-3_0212_peptide → PAS_chr1-3_0212_translocate_1  (cytoplasm)

11063. PAS_chr1-3_0212 signal peptide recognition (PAS_chr1-3_0212_co_translation_TC_sec_SRC_complex)
   PAS_chr1-3_0212_translocate_1 → PAS_chr1-3_0212_translocate_2  (cytoplasm)

11064. Biding of PAS_chr1-3_0212-SRPC-SRC to the translocator SEC61C SRCPC and SRC dissociation (PAS_chr1-3_0212_co_translation_TC_sec_SEC61C_complex)
   2 H2O + 2 GTP + PAS_chr1-3_0212_translocate_2 → H+ + 2 Phosphate + 2 GDP + PAS_chr1-3_0212_translocate_3  (cytoplasm)

11065. Biding of PAS_chr1-3_0212-SRPC-SRC to the translocator SEC61C alternative SRCPC and SRC dissociation (PAS_chr1-3_0212_co_translation_TC_sec_SSH1C_complex)
   2 H2O + 2 GTP + PAS_chr1-3_0212_translocate_2 → H+ + 2 Phosphate + 2 GDP + PAS_chr1-3_0212_translocate_3  (cytoplasm)

11066. PAS_chr1-3_0212_OG_EROG_Pmt2p_Pmt5p_Pmt1p_Pmt6p_Pmt4p_complex ER O-glycosylation (PAS_chr1-3_0212_OG_EROG_sec_Pmt2p_Pmt5p_Pmt1p_Pmt6p_Pmt4p_complex)
   Dolichyl phosphate D-mannose + PAS_chr1-3_0212 → Dolichyl phosphate + PAS_chr1-3_0212_OG_M1  (endoplasmic reticulum)

11067. PAS chr1-3 0212 OG M1 ERAD misfold sec Kar2p complex (PAS_chr1-3_0212_misfold_ERAD_sec_Kar2p_complex)
   12 ATP + 12 H2O + PAS_chr1-3_0212_OG_M1 → 12 ADP + 12 Phosphate + 12 H+ + PAS_chr1-3_0212_OG_M1_misf  (endoplasmic reticulum)

11068. PAS chr1-3 0212 OG M1 ERAD2B (PAS_chr1-3_0212_ERAD2B)
   PAS_chr1-3_0212_OG_M1_misf → PAS_chr1-3_0212_OG_M1_misf_G1  (endoplasmic reticulum)

11069. PAS_chr1-3_0212_OG_M1_ER no real function3 (PAS_chr1-3_0212_ERAD3B)
   PAS_chr1-3_0212_OG_M1_misf_G1 → PAS_chr1-3_0212_OG_M1_misf_G2  (endoplasmic reticulum)

11070. PAS_chr1-3_0212_OG_M1_ER no real function4 (PAS_chr1-3_0212_ERAD4B)
   PAS_chr1-3_0212_OG_M1_misf_G2 → PAS_chr1-3_0212_OG_M1_misf_G3  (endoplasmic reticulum)

11071. PAS chr1-3 0212 OG M1 GPImisfoldII (PAS_chr1-3_0212_ERAD5B)
   PAS_chr1-3_0212_OG_M1_misf_G3 → PAS_chr1-3_0212_OG_M1_misf_G4  (endoplasmic reticulum)

11072. PAS chr1-3 0212 OG M1 sec Ubc6p Ubc7p Hrd1p Hrd3p Der1p complex (PAS_chr1-3_0212_ERADM_sec_Ubc6p_Ubc7p_Hrd1p_Hrd3p_Der1p_complex)
   PAS_chr1-3_0212_OG_M1_misf_G4 → PAS_chr1-3_0212_OG_M1_misf_G5  (endoplasmic reticulum)

11073. PAS chr1-3 0212 OG M1 ERADM2 sec Ubc6p Ubc7p Doa10p complex (PAS_chr1-3_0212_ERADM2_sec_Ubc6p_Ubc7p_Doa10p_complex)
   PAS_chr1-3_0212_OG_M1_misf_G4 → PAS_chr1-3_0212_OG_M1_misf_G5  (endoplasmic reticulum)

11074. PAS chr1-3 0212 OG M1 cycle accumulation (PAS_chr1-3_0212_cycle_accumulation)
   PAS_chr1-3_0212_OG_M1_misf → PAS_chr1-3_0212_OG_M1_misf2  (endoplasmic reticulum)

11075. PAS chr1-3 0212 OG M1 cycle accumulation sec acc kar2p complex (PAS_chr1-3_0212_cycle_accumulation_sec_acc_Kar2p_complex)
   120 ATP + 120 H2O + PAS_chr1-3_0212_OG_M1_misf2 → 120 ADP + 120 Phosphate + 120 H+ + PAS_chr1-3_0212_OG_M1_misfolding_acc  (endoplasmic reticulum)

11076. PAS_chr1-3_0212_OG_M1_COPII_TransM_ERGL1B_sec_Sec12p_Sar1p_Sec23p_Sec24p_Bet1p_Bos1p_complex Pre budding complex forming for soluble proteins (PAS_chr1-3_0212_COPII_TransM_ERGL1B_sec_Sec12p_Sar1p_Sec23p_Sec24p_Bet1p_Bos1p_complex)
   H2O + GTP + PAS_chr1-3_0212_OG_M1 → Phosphate + H+ + GDP + PAS_chr1-3_0212_OG_M1_COP_coated  (endoplasmic reticulum)

11077. PAS_chr1-3_0212_OG_M1_COPII_TransM_ERGL1B_sec_Sec12p_Sar1p_Shl23p_Lst1p_Bet1p_Bos1p_complex Pre budding complex forming for soluble proteins (PAS_chr1-3_0212_COPII_TransM_ERGL1B_sec_Sec12p_Sar1p_Shl23p_Lst1p_Bet1p_Bos1p_complex)
   H2O + GTP + PAS_chr1-3_0212_OG_M1 → Phosphate + H+ + GDP + PAS_chr1-3_0212_OG_M1_COP_coated  (endoplasmic reticulum)

11078. PAS_chr1-3_0218_Post_translation_PSTA_sec_RAC_complex
   PAS_chr1-3_0218_peptide → PAS_chr1-3_0218_translocate_1  (cytoplasm)

11079. PAS_chr1-3_0218_Post_translation_PSTA_sec_Ssa1_Ydj1_Snl1_complex
   H2O + ATP + PAS_chr1-3_0218_translocate_1 → H+ + Phosphate + ADP + PAS_chr1-3_0218_translocate_2  (cytoplasm)

11080. PAS_chr1-3_0218_Post_translation_PSTA_sec_SEC61SEC63C_complex
   PAS_chr1-3_0218_translocate_2 → PAS_chr1-3_0218_translocate_3  (cytoplasm)

11081. PAS_chr1-3_0225_Post_translation_PSTA_sec_RAC_complex
   PAS_chr1-3_0225_peptide → PAS_chr1-3_0225_translocate_1  (cytoplasm)

11082. PAS_chr1-3_0225_Post_translation_PSTA_sec_Ssa1_Ydj1_Snl1_complex
   H2O + ATP + PAS_chr1-3_0225_translocate_1 → H+ + Phosphate + ADP + PAS_chr1-3_0225_translocate_2  (cytoplasm)

11083. PAS_chr1-3_0225_Post_translation_PSTA_sec_SEC61SEC63C_complex
   PAS_chr1-3_0225_translocate_2 → PAS_chr1-3_0225_translocate_3  (cytoplasm)

11084. PAS_chr1-3_0225_OG_EROG_Pmt2p_Pmt5p_Pmt1p_Pmt6p_Pmt4p_complex ER O-glycosylation (PAS_chr1-3_0225_OG_EROG_sec_Pmt2p_Pmt5p_Pmt1p_Pmt6p_Pmt4p_complex)
   Dolichyl phosphate D-mannose + PAS_chr1-3_0225 → Dolichyl phosphate + PAS_chr1-3_0225_OG_M1  (endoplasmic reticulum)

11085. PAS_chr1-3_0226 signal peptide recognition (PAS_chr1-3_0226_co_translation_TC_sec_SRPC_complex)
   PAS_chr1-3_0226_peptide → PAS_chr1-3_0226_translocate_1  (cytoplasm)

11086. PAS_chr1-3_0226 signal peptide recognition (PAS_chr1-3_0226_co_translation_TC_sec_SRC_complex)
   PAS_chr1-3_0226_translocate_1 → PAS_chr1-3_0226_translocate_2  (cytoplasm)

11087. Biding of PAS_chr1-3_0226-SRPC-SRC to the translocator SEC61C SRCPC and SRC dissociation (PAS_chr1-3_0226_co_translation_TC_sec_SEC61C_complex)
   2 H2O + 2 GTP + PAS_chr1-3_0226_translocate_2 → H+ + 2 Phosphate + 2 GDP + PAS_chr1-3_0226_translocate_3  (cytoplasm)

11088. Biding of PAS_chr1-3_0226-SRPC-SRC to the translocator SEC61C alternative SRCPC and SRC dissociation (PAS_chr1-3_0226_co_translation_TC_sec_SSH1C_complex)
   2 H2O + 2 GTP + PAS_chr1-3_0226_translocate_2 → H+ + 2 Phosphate + 2 GDP + PAS_chr1-3_0226_translocate_3  (cytoplasm)

11089. PAS_chr1-3_0235_Post_translation_PSTA_sec_RAC_complex
   PAS_chr1-3_0235_peptide → PAS_chr1-3_0235_translocate_1  (cytoplasm)

11090. PAS_chr1-3_0235_Post_translation_PSTA_sec_Ssa1_Ydj1_Snl1_complex
   H2O + ATP + PAS_chr1-3_0235_translocate_1 → H+ + Phosphate + ADP + PAS_chr1-3_0235_translocate_2  (cytoplasm)

11091. PAS_chr1-3_0235_Post_translation_PSTA_sec_SEC61SEC63C_complex
   PAS_chr1-3_0235_translocate_2 → PAS_chr1-3_0235_translocate_3  (cytoplasm)

11092. PAS_chr1-3_0239 folding into c (PAS_chr1-3_0239_folding_c)
   PAS_chr1-3_0239_peptide → PAS_chr1-3_0239_folding  (cytoplasm)

11093. PAS_chr1-3_0239 Misfolding (PAS_chr1-3_0239_misfold_c)
   PAS_chr1-3_0239_folding → PAS_chr1-3_0239_misfolding  (cytoplasm)

11094. PAS_chr1-3_0239 Misfolding (PAS_chr1-3_0239_degradation_misfolding_c)
   PAS_chr1-3_0239_misfolding → PAS_chr1-3_0239_subunit  (cytoplasm)

11095. r_PAS_chr1-3_0239_subunit_degradation
   711 H2O + 711 ATP + PAS_chr1-3_0239_subunit → 711 H+ + 711 Phosphate + 14 L-Glutamine + 46 L-Glutamate + 711 ADP + 15 L-Methionine + 32 L-Serine + 22 L-Alanine + 29 L-Aspartate + 39 Glycine + 22 L-Asparagine + 30 L-Arginine + 6 L-Tryptophan + 17 L-Phenylalanine + 44 L-Lysine + 27 L-Tyrosine + 32 L-Threonine + 11 L-Cysteine + 44 L-Leucine + 20 L-Histidine + 35 L-Valine + 24 L-Proline + 39 L-Isoleucine  (cytoplasm)

11096. PAS_chr1-3_0240 folding into c (PAS_chr1-3_0240_folding_c)
   PAS_chr1-3_0240_peptide → PAS_chr1-3_0240_folding  (cytoplasm)

11097. PAS_chr1-3_0240 Misfolding (PAS_chr1-3_0240_misfold_c)
   PAS_chr1-3_0240_folding → PAS_chr1-3_0240_misfolding  (cytoplasm)

11098. PAS_chr1-3_0240 Misfolding (PAS_chr1-3_0240_degradation_misfolding_c)
   PAS_chr1-3_0240_misfolding → PAS_chr1-3_0240_subunit  (cytoplasm)

11099. r_PAS_chr1-3_0240_subunit_degradation
   343 H2O + 343 ATP + PAS_chr1-3_0240_subunit → 343 H+ + 343 Phosphate + 14 L-Glutamine + 15 L-Glutamate + 343 ADP + 7 L-Methionine + 20 L-Serine + 7 L-Alanine + 21 L-Aspartate + 9 Glycine + 17 L-Asparagine + 11 L-Arginine + 3 L-Tryptophan + 8 L-Phenylalanine + 19 L-Lysine + 19 L-Tyrosine + 11 L-Threonine + 5 L-Cysteine + 34 L-Leucine + 7 L-Histidine + 9 L-Valine + 10 L-Proline + 19 L-Isoleucine  (cytoplasm)

11100. PAS_chr1-3_0248_Post_translation_PSTA_sec_RAC_complex
   PAS_chr1-3_0248_peptide → PAS_chr1-3_0248_translocate_1  (cytoplasm)

11101. PAS_chr1-3_0248_Post_translation_PSTA_sec_Ssa1_Ydj1_Snl1_complex
   H2O + ATP + PAS_chr1-3_0248_translocate_1 → H+ + Phosphate + ADP + PAS_chr1-3_0248_translocate_2  (cytoplasm)

11102. PAS_chr1-3_0248_Post_translation_PSTA_sec_SEC61SEC63C_complex
   PAS_chr1-3_0248_translocate_2 → PAS_chr1-3_0248_translocate_3  (cytoplasm)

11103. PAS_chr1-3_0251_Post_translation_PSTA_sec_RAC_complex
   PAS_chr1-3_0251_peptide → PAS_chr1-3_0251_translocate_1  (cytoplasm)

11104. PAS_chr1-3_0251_Post_translation_PSTA_sec_Ssa1_Ydj1_Snl1_complex
   H2O + ATP + PAS_chr1-3_0251_translocate_1 → H+ + Phosphate + ADP + PAS_chr1-3_0251_translocate_2  (cytoplasm)

11105. PAS_chr1-3_0251_Post_translation_PSTA_sec_SEC61SEC63C_complex
   PAS_chr1-3_0251_translocate_2 → PAS_chr1-3_0251_translocate_3  (cytoplasm)

11106. PAS_chr1-3_0273_Post_translation_PSTA_sec_RAC_complex
   PAS_chr1-3_0273_peptide → PAS_chr1-3_0273_translocate_1  (cytoplasm)

11107. PAS_chr1-3_0273_Post_translation_PSTA_sec_Ssa1_Ydj1_Snl1_complex
   H2O + ATP + PAS_chr1-3_0273_translocate_1 → H+ + Phosphate + ADP + PAS_chr1-3_0273_translocate_2  (cytoplasm)

11108. PAS_chr1-3_0273_Post_translation_PSTA_sec_SEC61SEC63C_complex
   PAS_chr1-3_0273_translocate_2 → PAS_chr1-3_0273_translocate_3  (cytoplasm)

11109. PAS_chr1-4_0003 folding into c (PAS_chr1-4_0003_folding_c)
   PAS_chr1-4_0003_peptide → PAS_chr1-4_0003_folding  (cytoplasm)

11110. PAS_chr1-4_0003 Misfolding (PAS_chr1-4_0003_misfold_c)
   PAS_chr1-4_0003_folding → PAS_chr1-4_0003_misfolding  (cytoplasm)

11111. PAS_chr1-4_0003 Misfolding (PAS_chr1-4_0003_degradation_misfolding_c)
   PAS_chr1-4_0003_misfolding → PAS_chr1-4_0003_subunit  (cytoplasm)

11112. r_PAS_chr1-4_0003_subunit_degradation
   496 H2O + 496 ATP + PAS_chr1-4_0003_subunit → 496 H+ + 496 Phosphate + 15 L-Glutamine + 21 L-Glutamate + 496 ADP + 11 L-Methionine + 41 L-Serine + 27 L-Alanine + 22 L-Aspartate + 21 Glycine + 22 L-Asparagine + 13 L-Arginine + 5 L-Tryptophan + 13 L-Phenylalanine + 21 L-Lysine + 11 L-Tyrosine + 26 L-Threonine + 5 L-Cysteine + 38 L-Leucine + 5 L-Histidine + 29 L-Valine + 17 L-Proline + 20 L-Isoleucine  (cytoplasm)

11113. PAS_chr1-4_0009 folding into c (PAS_chr1-4_0009_folding_c)
   PAS_chr1-4_0009_peptide → PAS_chr1-4_0009_folding  (cytoplasm)

11114. PAS_chr1-4_0009 Misfolding (PAS_chr1-4_0009_misfold_c)
   PAS_chr1-4_0009_folding → PAS_chr1-4_0009_misfolding  (cytoplasm)

11115. PAS_chr1-4_0009 Misfolding (PAS_chr1-4_0009_degradation_misfolding_c)
   PAS_chr1-4_0009_misfolding → PAS_chr1-4_0009_subunit  (cytoplasm)

11116. r_PAS_chr1-4_0009_subunit_degradation
   540 H2O + 540 ATP + PAS_chr1-4_0009_subunit → 540 H+ + 540 Phosphate + 16 L-Glutamine + 27 L-Glutamate + 540 ADP + 5 L-Methionine + 26 L-Serine + 30 L-Alanine + 17 L-Aspartate + 26 Glycine + 20 L-Asparagine + 21 L-Arginine + 4 L-Tryptophan + 21 L-Phenylalanine + 24 L-Lysine + 9 L-Tyrosine + 31 L-Threonine + 7 L-Cysteine + 45 L-Leucine + 5 L-Histidine + 35 L-Valine + 17 L-Proline + 31 L-Isoleucine  (cytoplasm)

11117. PAS_chr1-4_0015 folding into c (PAS_chr1-4_0015_folding_c)
   PAS_chr1-4_0015_peptide → PAS_chr1-4_0015_folding  (cytoplasm)

11118. PAS_chr1-4_0015 Misfolding (PAS_chr1-4_0015_misfold_c)
   PAS_chr1-4_0015_folding → PAS_chr1-4_0015_misfolding  (cytoplasm)

11119. PAS_chr1-4_0015 Misfolding (PAS_chr1-4_0015_degradation_misfolding_c)
   PAS_chr1-4_0015_misfolding → PAS_chr1-4_0015_subunit  (cytoplasm)